1613.511 (emmamglass/ProbioticsAndWomensHealth): Propanoate metabolism
Organism: Limosilactobacillus fermentum
6 reactions and 13 genes.
The model file names no subsystems; reactions are grouped by the subsystem or pathway that their identifiers have in BiGG, VMH, KEGG or MetaCyc, so a group may be only a fragment of its pathway.
The model names genes by KEGG entries, such as lok:Loa_02491. These are probably homologs, not this organism's own genes.

1. ATP:propanoate adenyltransferase (rxn35418_c), EC 6.2.1.1, 6.2.1.17
   Propionate + ATP -> Propionyladenylate + PPi  (cytosol)
   Genes: lok:Loa_02491

2. Propionyladenylate:Coa Propionyltransferase (rxn35424_c), EC 6.2.1.1, 6.2.1.17
   CoA + Propionyladenylate <-> AMP + H+ + Propionyl-CoA  (cytosol)
   Genes: lok:Loa_02491

3. PTAALT-RXN (rxn28107_c), EC 2.3.1.-, 2.3.1.222, 2.3.1.8
   Phosphate + Propionyl-CoA <-> CoA + Propionyl phosphate  (cytosol)
   Genes: lfr:LC40_0263

4. ATP:propanoate phosphotransferase (rxn28091_c), EC 2.7.2.1, 2.7.2.15
   ATP + Propionate <-> Propionyl phosphate + ADP  (cytosol)
   Genes: lfr:LC40_0370 or achr:C2U31_11105

5. 2-Hydroxybutyrate:NAD+ oxidoreductase (rxn00741_c), EC 1.1.1.27
   2-Hydroxybutyrate + NAD <-> NADH + H+ + 2-Oxobutyrate  (cytosol)
   Genes: lga:LGAS_0849 or lff:LBFF_1566 or lff:LBFF_1732 or lfe:LAF_0590 or lfe:LAF_0232 or lfe:LAF_0806 or lfr:LC40_0246 or lbm:DS830_06345

6. Propane-1,3-diol:NAD+ 1-oxidoreductase (rxn01710_c), EC 1.1.1.1, 1.1.1.202
   Propanal + NADH + H+ <-> Optal + NAD  (cytosol)
   Genes: lfr:LC40_0501